# Triacylglycerol Degradation TG(16:0/22:0/18:2(9Z,12Z)) (SMP0012592, PW013455)

Organism: Arabidopsis thaliana
Category: Metabolite Pathway / Metabolic

## Summary
In higher plants, the primary seed storage reserve is triacylglycerol rather than carbohydrates. Thus, triacylglycerol degradation is an important pathway from which plants obtain energy for growth. First, triacylglycerol lipase, an enzyme localized to the oil body (storage vacuole) membrane, catalyzes the conversion of a triglyceride into a 1,2-diglyceride. Second, the predicted enzyme diglyceride lipase (coloured orange in the image) is theorized to catalyze the conversion of a 1,2-diglyceride iinto a 2-acylglycerol. Third, a 2-acylglycerol is spontaneously converted into a 1-monoglyceride. Fourth, acylhydrolase catalyzes the conversion of a 1-monoglyceride into glycerol. Fifth, glycerol kinase catalyzes the conversion of glycerol into glycerol 3-phosphate. Sixth, glycerol-3-phosphate dehydrogenase (coloured dark green in the image), localized to the mitochondrial inner membrane, catalyzes the conversion of glycerol 3-phosphate into glycerone phosphate.

## Proteins
glycerol kinase (NHO1, Q9M8L4); acylhydrolase (DSEL, O49523); glycerol 3-phosphate transporter (?, Z0Z000); glycerol-3-phosphate dehydrogenase (SDP6, Q9SS48); diglyceride lipase (?, Z0Z000); triacylglycerol lipase (SDP1, Q9LZA6)

## Metabolites
Adenosine diphosphate; Adenosine triphosphate; Behenic acid; DG(16:0/22:0/0:0); Glycerol; Glycerol 3-phosphate; Glycerone phosphate; Hydrogen Ion; Linoleic acid; MG(0:0/22:0/0:0); MG(22:0/0:0/0:0); Palmitic acid; TG(16:0/22:0/18:2(9Z,12Z)); Water; an electron-transfer quinone; electron-transfer quinol

## Steps
1. TG(16:0/22:0/18:2(9Z,12Z)) + Water => Linoleic acid + Hydrogen Ion + DG(16:0/22:0/0:0); catalyst: triacylglycerol lipase (SDP1); EC 3.1.1.3
2. Water + DG(16:0/22:0/0:0) => MG(0:0/22:0/0:0) + Palmitic acid + Hydrogen Ion; catalyst: diglyceride lipase (?); EC 3.1.1.34/3.1.1.79
3. MG(0:0/22:0/0:0) => MG(22:0/0:0/0:0); spontaneous
4. Water + MG(22:0/0:0/0:0) => Glycerol + Hydrogen Ion + Behenic acid; catalyst: acylhydrolase (DSEL); EC 3.1.1.23
5. Glycerol + Adenosine triphosphate <=> Adenosine diphosphate + Hydrogen Ion + Glycerol 3-phosphate; catalyst: glycerol kinase (NHO1); EC 2.7.1.30
6. Transport: Glycerol 3-phosphate [Cytosol] => Glycerol 3-phosphate [Mitochondrial Inner Membrane]; transporter: glycerol 3-phosphate transporter (?)
7. Glycerol 3-phosphate + an electron-transfer quinone => Glycerone phosphate + electron-transfer quinol; catalyst: glycerol-3-phosphate dehydrogenase (SDP6); EC 1.1.5.3

## Linked pathways
diacylglycerol and triacylglycerol biosynthesis via TG(16:0/22:0/18:2(9Z,12Z))

## References
PMID 22303259, PMID 21477884, PMID 14756771, PMID 12586344, PMID 11130712, PMID 27862469, PMID 11130713